One subsystem of myb71 (jotech/gapseq), a genome-scale metabolic model of an organism or community that the file does not name: 6 reactions and 4 genes.

- H2O + Uridine <-> Uracil + D-Ribose in the cytosol. Uridine ribohydrolase (EC 3.2.2.3), encoded by MYb71_1_2673 or MYb71_2_1992. KEGG R01080; MetaNetX MNXR105161.
- H2O + Uridine <-> Uracil + beta-D-Ribofuranose in the cytosol. Uridine ribohydrolase (EC 3.2.2.3), encoded by MYb71_1_2673 or MYb71_2_1992.
- H2O + Cytidine <-> Cytosine + D-Ribose in the cytosol. Cytidine ribohydrolase (EC 3.2.2.3), encoded by MYb71_1_2673 or MYb71_2_1992. KEGG R02137; MetaNetX MNXR97040.
- H2O + H+ + Cytosine -> NH3 + Uracil in the cytosol. Cytosine aminohydrolase (EC 3.5.4.1), encoded by MYb71_2_1571. KEGG R00974; MetaNetX MNXR96927.
- H2O + H+ + 5-Methylcytosine -> NH3 + Thymine in the cytosol. 5-Methylcytosine aminohydrolase (EC 3.5.4.1), encoded by MYb71_2_1571. KEGG R01411; MetaNetX MNXR101425.
- H2O + H+ + Creatinine -> NH3 + N-Methylhydantoin in the cytosol. Creatinine iminohydrolase (EC 3.5.4.21), encoded by MYb71_2_1571 or MYb71_2_927. KEGG R02922; MetaNetX MNXR107828.

Subsystem: pyrimidine ribonucleosides salvage III